Metabolic pathways - Raphidiopsis curvata (part 1 of 6)
KEGG pathway rcs01100
Organism: Raphidiopsis curvata (Prokaryotes > Bacteria > Cyanobacteriota > Raphidiopsis)
Genes are placed on KEGG's reference pathway by orthology. The organism may not use every step.
Class: Pathway map

[Fatty acid biosynthesis, elongation (module M00083, complete in this genome)]
1) Acetyl-[acyl-carrier protein] + Malonyl-[acyl-carrier protein] <=> Acetoacetyl-[acp]. Acetyl-[acyl-carrier protein] + Malonyl-[acyl-carrier protein] <=> Acetoacetyl-[acp] + CO2 + Acyl-carrier protein (R04355, EC 2.3.1.179). Catalysed by 3-oxoacyl-[acyl-carrier-protein] synthase II: NIES932_12720, NIES932_15570.
2) Acetoacetyl-[acp] <=> (3R)-3-Hydroxybutanoyl-[acyl-carrier protein]. (3R)-3-Hydroxybutanoyl-[acyl-carrier protein] + NADP+ <=> Acetoacetyl-[acp] + NADPH + H+ (R04533, EC 1.1.1.100). Catalysed by 3-oxoacyl-[acyl-carrier protein] reductase: NIES932_19520, NIES932_25570, NIES932_28530.
3) (3R)-3-Hydroxybutanoyl-[acyl-carrier protein] <=> But-2-enoyl-[acyl-carrier protein]. (3R)-3-Hydroxybutanoyl-[acyl-carrier protein] <=> But-2-enoyl-[acyl-carrier protein] + H2O (R04428, EC 4.2.1.59). Catalysed by 3-hydroxyacyl-[acyl-carrier-protein] dehydratase: NIES932_09580.
4) But-2-enoyl-[acyl-carrier protein] <=> Butyryl-[acp]. Butyryl-[acp] + NAD+ <=> But-2-enoyl-[acyl-carrier protein] + NADH + H+ (R04429, EC 1.3.1.9). Catalysed by enoyl-[acyl-carrier protein] reductase I: NIES932_00460. Alternatively: Butyryl-[acp] + NADP+ <=> But-2-enoyl-[acyl-carrier protein] + NADPH + H+ (R04430, EC 1.3.1.10). Catalysed by enoyl-[acyl-carrier protein] reductase I: NIES932_00460.
5) Butyryl-[acp] + Malonyl-[acyl-carrier protein] <=> 3-Oxohexanoyl-[acp]. Butyryl-[acp] + Malonyl-[acyl-carrier protein] <=> 3-Oxohexanoyl-[acp] + CO2 + Acyl-carrier protein (R04952, EC 2.3.1.179). Catalysed by 3-oxoacyl-[acyl-carrier-protein] synthase II: NIES932_12720, NIES932_15570.
6) 3-Oxohexanoyl-[acp] <=> (3R)-3-Hydroxyhexanoyl-[acyl-carrier protein]. (3R)-3-Hydroxyhexanoyl-[acyl-carrier protein] + NADP+ <=> 3-Oxohexanoyl-[acp] + NADPH + H+ (R04953, EC 1.1.1.100). Catalysed by 3-oxoacyl-[acyl-carrier protein] reductase: NIES932_19520, NIES932_25570, NIES932_28530.
7) (3R)-3-Hydroxyhexanoyl-[acyl-carrier protein] <=> trans-Hex-2-enoyl-[acp]. (3R)-3-Hydroxyhexanoyl-[acyl-carrier protein] <=> trans-Hex-2-enoyl-[acp] + H2O (R04954, EC 4.2.1.59). Catalysed by 3-hydroxyacyl-[acyl-carrier-protein] dehydratase: NIES932_09580.
8) trans-Hex-2-enoyl-[acp] <=> Hexanoyl-[acp]. Hexanoyl-[acp] + NAD+ <=> trans-Hex-2-enoyl-[acp] + NADH + H+ (R04955, EC 1.3.1.9). Catalysed by enoyl-[acyl-carrier protein] reductase I: NIES932_00460. Alternatively: Hexanoyl-[acp] + NADP+ <=> trans-Hex-2-enoyl-[acp] + NADPH + H+ (R04956, EC 1.3.1.10). Catalysed by enoyl-[acyl-carrier protein] reductase I: NIES932_00460.
9) Hexanoyl-[acp] + Malonyl-[acyl-carrier protein] <=> 3-Oxooctanoyl-[acp]. Hexanoyl-[acp] + Malonyl-[acyl-carrier protein] <=> 3-Oxooctanoyl-[acp] + CO2 + Acyl-carrier protein (R04957, EC 2.3.1.179). Catalysed by 3-oxoacyl-[acyl-carrier-protein] synthase II: NIES932_12720, NIES932_15570.
10) 3-Oxooctanoyl-[acp] <=> (3R)-3-Hydroxyoctanoyl-[acyl-carrier protein]. (3R)-3-Hydroxyoctanoyl-[acyl-carrier protein] + NADP+ <=> 3-Oxooctanoyl-[acp] + NADPH + H+ (R04536, EC 1.1.1.100). Catalysed by 3-oxoacyl-[acyl-carrier protein] reductase: NIES932_19520, NIES932_25570, NIES932_28530.
11) (3R)-3-Hydroxyoctanoyl-[acyl-carrier protein] <=> trans-Oct-2-enoyl-[acp]. (3R)-3-Hydroxyoctanoyl-[acyl-carrier protein] <=> trans-Oct-2-enoyl-[acp] + H2O (R04537, EC 4.2.1.59). Catalysed by 3-hydroxyacyl-[acyl-carrier-protein] dehydratase: NIES932_09580.
12) trans-Oct-2-enoyl-[acp] <=> Octanoyl-[acp]. Octanoyl-[acp] + NAD+ <=> trans-Oct-2-enoyl-[acp] + NADH + H+ (R04958, EC 1.3.1.9). Catalysed by enoyl-[acyl-carrier protein] reductase I: NIES932_00460. Alternatively: Octanoyl-[acp] + NADP+ <=> trans-Oct-2-enoyl-[acp] + NADPH + H+ (R04959, EC 1.3.1.10). Catalysed by enoyl-[acyl-carrier protein] reductase I: NIES932_00460.
13) Octanoyl-[acp] + Malonyl-[acyl-carrier protein] <=> 3-Oxodecanoyl-[acp]. Octanoyl-[acp] + Malonyl-[acyl-carrier protein] <=> 3-Oxodecanoyl-[acp] + CO2 + Acyl-carrier protein (R04960, EC 2.3.1.179). Catalysed by 3-oxoacyl-[acyl-carrier-protein] synthase II: NIES932_12720, NIES932_15570.
14) 3-Oxodecanoyl-[acp] <=> (3R)-3-Hydroxydecanoyl-[acyl-carrier protein]. (3R)-3-Hydroxydecanoyl-[acyl-carrier protein] + NADP+ <=> 3-Oxodecanoyl-[acp] + NADPH (R04534, EC 1.1.1.100). Catalysed by 3-oxoacyl-[acyl-carrier protein] reductase: NIES932_19520, NIES932_25570, NIES932_28530.
15) (3R)-3-Hydroxydecanoyl-[acyl-carrier protein] <=> trans-Dec-2-enoyl-[acp]. (3R)-3-Hydroxydecanoyl-[acyl-carrier protein] <=> trans-Dec-2-enoyl-[acp] + H2O (R04535, EC 4.2.1.59). Catalysed by 3-hydroxyacyl-[acyl-carrier-protein] dehydratase: NIES932_09580.
16) trans-Dec-2-enoyl-[acp] <=> Decanoyl-[acp]. Decanoyl-[acp] + NAD+ <=> trans-Dec-2-enoyl-[acp] + NADH + H+ (R04961, EC 1.3.1.9). Catalysed by enoyl-[acyl-carrier protein] reductase I: NIES932_00460. Alternatively: Decanoyl-[acp] + NADP+ <=> trans-Dec-2-enoyl-[acp] + NADPH + H+ (R04962, EC 1.3.1.10). Catalysed by enoyl-[acyl-carrier protein] reductase I: NIES932_00460.
17) Decanoyl-[acp] + Malonyl-[acyl-carrier protein] <=> 3-Oxododecanoyl-[acp]. Decanoyl-[acp] + Malonyl-[acyl-carrier protein] <=> 3-Oxododecanoyl-[acp] + CO2 + Acyl-carrier protein (R04963, EC 2.3.1.179). Catalysed by 3-oxoacyl-[acyl-carrier-protein] synthase II: NIES932_12720, NIES932_15570.
18) 3-Oxododecanoyl-[acp] <=> (3R)-3-Hydroxydodecanoyl-[acyl-carrier protein]. (3R)-3-Hydroxydodecanoyl-[acyl-carrier protein] + NADP+ <=> 3-Oxododecanoyl-[acp] + NADPH + H+ (R04964, EC 1.1.1.100). Catalysed by 3-oxoacyl-[acyl-carrier protein] reductase: NIES932_19520, NIES932_25570, NIES932_28530.
19) (3R)-3-Hydroxydodecanoyl-[acyl-carrier protein] <=> trans-Dodec-2-enoyl-[acp]. (3R)-3-Hydroxydodecanoyl-[acyl-carrier protein] <=> trans-Dodec-2-enoyl-[acp] + H2O (R04965, EC 4.2.1.59). Catalysed by 3-hydroxyacyl-[acyl-carrier-protein] dehydratase: NIES932_09580.
20) trans-Dodec-2-enoyl-[acp] <=> Dodecanoyl-[acyl-carrier protein]. Dodecanoyl-[acyl-carrier protein] + NAD+ <=> trans-Dodec-2-enoyl-[acp] + NADH + H+ (R04724, EC 1.3.1.9). Catalysed by enoyl-[acyl-carrier protein] reductase I: NIES932_00460. Alternatively: Dodecanoyl-[acyl-carrier protein] + NADP+ <=> trans-Dodec-2-enoyl-[acp] + NADPH + H+ (R04725, EC 1.3.1.10). Catalysed by enoyl-[acyl-carrier protein] reductase I: NIES932_00460.
21) Dodecanoyl-[acyl-carrier protein] + Malonyl-[acyl-carrier protein] <=> 3-Oxotetradecanoyl-[acp]. Dodecanoyl-[acyl-carrier protein] + Malonyl-[acyl-carrier protein] <=> 3-Oxotetradecanoyl-[acp] + CO2 + Acyl-carrier protein (R04726, EC 2.3.1.179). Catalysed by 3-oxoacyl-[acyl-carrier-protein] synthase II: NIES932_12720, NIES932_15570.
22) 3-Oxotetradecanoyl-[acp] <=> (3R)-3-Hydroxytetradecanoyl-[acyl-carrier protein]. (3R)-3-Hydroxytetradecanoyl-[acyl-carrier protein] + NADP+ <=> 3-Oxotetradecanoyl-[acp] + NADPH + H+ (R04566, EC 1.1.1.100). Catalysed by 3-oxoacyl-[acyl-carrier protein] reductase: NIES932_19520, NIES932_25570, NIES932_28530.
23) (3R)-3-Hydroxytetradecanoyl-[acyl-carrier protein] <=> trans-Tetradec-2-enoyl-[acp]. (3R)-3-Hydroxytetradecanoyl-[acyl-carrier protein] <=> trans-Tetradec-2-enoyl-[acp] + H2O (R04568, EC 4.2.1.59). Catalysed by 3-hydroxyacyl-[acyl-carrier-protein] dehydratase: NIES932_09580.
24) trans-Tetradec-2-enoyl-[acp] <=> Tetradecanoyl-[acp]. Tetradecanoyl-[acp] + NAD+ <=> trans-Tetradec-2-enoyl-[acp] + NADH + H+ (R04966, EC 1.3.1.9). Catalysed by enoyl-[acyl-carrier protein] reductase I: NIES932_00460. Alternatively: Tetradecanoyl-[acp] + NADP+ <=> trans-Tetradec-2-enoyl-[acp] + NADPH + H+ (R04967, EC 1.3.1.10). Catalysed by enoyl-[acyl-carrier protein] reductase I: NIES932_00460.
25) Tetradecanoyl-[acp] + Malonyl-[acyl-carrier protein] <=> 3-Oxohexadecanoyl-[acp]. Tetradecanoyl-[acp] + Malonyl-[acyl-carrier protein] <=> 3-Oxohexadecanoyl-[acp] + CO2 + Acyl-carrier protein (R04968, EC 2.3.1.179). Catalysed by 3-oxoacyl-[acyl-carrier-protein] synthase II: NIES932_12720, NIES932_15570.
26) 3-Oxohexadecanoyl-[acp] <=> (3R)-3-Hydroxypalmitoyl-[acyl-carrier protein]. (3R)-3-Hydroxypalmitoyl-[acyl-carrier protein] + NADP+ <=> 3-Oxohexadecanoyl-[acp] + NADPH + H+ (R04543, EC 1.1.1.100). Catalysed by 3-oxoacyl-[acyl-carrier protein] reductase: NIES932_19520, NIES932_25570, NIES932_28530.
27) (3R)-3-Hydroxypalmitoyl-[acyl-carrier protein] <=> trans-Hexadec-2-enoyl-[acp]. (3R)-3-Hydroxypalmitoyl-[acyl-carrier protein] <=> trans-Hexadec-2-enoyl-[acp] + H2O (R04544, EC 4.2.1.59). Catalysed by 3-hydroxyacyl-[acyl-carrier-protein] dehydratase: NIES932_09580.
28) trans-Hexadec-2-enoyl-[acp] <=> Hexadecanoyl-[acp]. Hexadecanoyl-[acp] + NAD+ <=> trans-Hexadec-2-enoyl-[acp] + NADH + H+ (R04969, EC 1.3.1.9). Catalysed by enoyl-[acyl-carrier protein] reductase I: NIES932_00460. Alternatively: Hexadecanoyl-[acp] + NADP+ <=> trans-Hexadec-2-enoyl-[acp] + NADPH + H+ (R04970, EC 1.3.1.10). Catalysed by enoyl-[acyl-carrier protein] reductase I: NIES932_00460.

[Reductive pentose phosphate cycle (Calvin cycle) (module M00165, complete in this genome)]
1) CO2 + D-Ribulose 1,5-bisphosphate <=> 3-Phospho-D-glycerate. D-Ribulose 1,5-bisphosphate + CO2 + H2O <=> 2 3-Phospho-D-glycerate (R00024, EC 4.1.1.39). Catalysed by ribulose-bisphosphate carboxylase large chain: NIES932_27780; ribulose-bisphosphate carboxylase small chain: NIES932_27760.
2) 3-Phospho-D-glycerate <=> 3-Phospho-D-glyceroyl phosphate. ATP + 3-Phospho-D-glycerate <=> ADP + 3-Phospho-D-glyceroyl phosphate (R01512, EC 2.7.2.3). Catalysed by phosphoglycerate kinase: NIES932_25510.
3) 3-Phospho-D-glyceroyl phosphate <=> D-Glyceraldehyde 3-phosphate. D-Glyceraldehyde 3-phosphate + Orthophosphate + NAD+ <=> 3-Phospho-D-glyceroyl phosphate + NADH + H+ (R01061, EC 1.2.1.12, 1.2.1.59). Catalysed by glyceraldehyde 3-phosphate dehydrogenase (phosphorylating): NIES932_00500; glyceraldehyde-3-phosphate dehydrogenase (NAD(P)+) (phosphorylating): NIES932_05340. Alternatively: D-Glyceraldehyde 3-phosphate + Orthophosphate + NADP+ <=> 3-Phospho-D-glyceroyl phosphate + NADPH + H+ (R01063, EC 1.2.1.59). Catalysed by glyceraldehyde-3-phosphate dehydrogenase (NAD(P)+) (phosphorylating): NIES932_05340.
4) D-Glyceraldehyde 3-phosphate <=> Glycerone phosphate (R01015, EC 5.3.1.1). Catalysed by triosephosphate isomerase (TIM): NIES932_07460.
5) D-Glyceraldehyde 3-phosphate + Glycerone phosphate <=> D-Fructose 1,6-bisphosphate. D-Fructose 1,6-bisphosphate <=> Glycerone phosphate + D-Glyceraldehyde 3-phosphate (R01068, EC 4.1.2.13). Catalysed by fructose-bisphosphate aldolase, class II: NIES932_30420.
6) D-Fructose 1,6-bisphosphate <=> D-Fructose 6-phosphate. D-Fructose 1,6-bisphosphate + H2O <=> D-Fructose 6-phosphate + Orthophosphate (R00762, EC 3.1.3.11). Catalysed by fructose-1,6-bisphosphatase I: NIES932_24000; fructose-1,6-bisphosphatase II / sedoheptulose-1,7-bisphosphatase: glpX (NIES932_24720).
7) D-Fructose 6-phosphate + D-Glyceraldehyde 3-phosphate <=> D-Erythrose 4-phosphate + D-Xylulose 5-phosphate (R01067, EC 2.2.1.1). Catalysed by transketolase: NIES932_12730, NIES932_28100, NIES932_28110.
8) D-Erythrose 4-phosphate + Glycerone phosphate <=> Sedoheptulose 1,7-bisphosphate. Sedoheptulose 1,7-bisphosphate <=> Glycerone phosphate + D-Erythrose 4-phosphate (R01829, EC 4.1.2.13). Catalysed by fructose-bisphosphate aldolase, class II: NIES932_30420.
9) From the product of step 7: D-Erythrose 4-phosphate + D-Fructose 6-phosphate <=> Sedoheptulose 7-phosphate + D-Glyceraldehyde 3-phosphate. Sedoheptulose 7-phosphate + D-Glyceraldehyde 3-phosphate <=> D-Erythrose 4-phosphate + D-Fructose 6-phosphate (R08575, EC 2.2.1.2). Catalysed by transaldolase: NIES932_00510.
10) From the product of step 8: Sedoheptulose 1,7-bisphosphate <=> Sedoheptulose 7-phosphate. Sedoheptulose 1,7-bisphosphate + H2O <=> Sedoheptulose 7-phosphate + Orthophosphate (R01845, EC 3.1.3.11, 3.1.3.37). Catalysed by fructose-1,6-bisphosphatase II / sedoheptulose-1,7-bisphosphatase: glpX.
11) Sedoheptulose 7-phosphate + D-Glyceraldehyde 3-phosphate <=> D-Ribose 5-phosphate + D-Xylulose 5-phosphate (R01641, EC 2.2.1.1). Catalysed by transketolase: NIES932_12730, NIES932_28100, NIES932_28110.
12) D-Ribose 5-phosphate <=> D-Ribulose 5-phosphate (R01056, EC 5.3.1.6). Catalysed by ribose 5-phosphate isomerase A: NIES932_05490.
13) From the product of step 11: D-Xylulose 5-phosphate <=> D-Ribulose 5-phosphate. D-Ribulose 5-phosphate <=> D-Xylulose 5-phosphate (R01529, EC 5.1.3.1). Catalysed by ribulose-phosphate 3-epimerase: NIES932_20820.
14) D-Ribulose 5-phosphate <=> D-Ribulose 1,5-bisphosphate. ATP + D-Ribulose 5-phosphate <=> ADP + D-Ribulose 1,5-bisphosphate (R01523, EC 2.7.1.19). Catalysed by phosphoribulokinase: NIES932_16780, NIES932_24130.

[Pentose phosphate pathway (Pentose phosphate cycle) (module M00004, complete in this genome)]
1) beta-D-Glucose 6-phosphate <=> D-Glucono-1,5-lactone 6-phosphate. beta-D-Glucose 6-phosphate + NADP+ <=> D-Glucono-1,5-lactone 6-phosphate + NADPH + H+ (R02736, EC 1.1.1.363, 1.1.1.49). Catalysed by glucose-6-phosphate 1-dehydrogenase: NIES932_23990. Alternatively: beta-D-Glucose 6-phosphate + NAD+ <=> D-Glucono-1,5-lactone 6-phosphate + NADH + H+ (R10907, EC 1.1.1.363). Catalysed by glucose-6-phosphate 1-dehydrogenase: NIES932_23990.
2) D-Glucono-1,5-lactone 6-phosphate <=> 6-Phospho-D-gluconate. D-Glucono-1,5-lactone 6-phosphate + H2O <=> 6-Phospho-D-gluconate (R02035, EC 3.1.1.31). Catalysed by 6-phosphogluconolactonase: NIES932_04780.
3) 6-Phospho-D-gluconate <=> D-Ribulose 5-phosphate. 6-Phospho-D-gluconate + NADP+ <=> D-Ribulose 5-phosphate + CO2 + NADPH + H+ (R01528, EC 1.1.1.44). Catalysed by 6-phosphogluconate dehydrogenase: NIES932_15370. Alternatively: 6-Phospho-D-gluconate + NAD+ <=> D-Ribulose 5-phosphate + CO2 + NADH + H+ (R10221, EC 1.1.1.343). Catalysed by 6-phosphogluconate dehydrogenase: NIES932_15370.
4) D-Ribulose 5-phosphate <=> D-Xylulose 5-phosphate. Reaction R01529 (NIES932_20820), as in step 13 of module M00165.
5) From the product of step 3: D-Ribulose 5-phosphate <=> D-Ribose 5-phosphate. Reaction R01056 (NIES932_05490), as in step 12 of module M00165.
6) D-Ribose 5-phosphate + D-Xylulose 5-phosphate <=> Sedoheptulose 7-phosphate + D-Glyceraldehyde 3-phosphate. Reaction R01641 (NIES932_12730, NIES932_28100, NIES932_28110), as in step 11 of module M00165.
7) Sedoheptulose 7-phosphate + D-Glyceraldehyde 3-phosphate <=> D-Erythrose 4-phosphate + D-Fructose 6-phosphate. Reaction R08575 (NIES932_00510), as in step 9 of module M00165.
8) D-Erythrose 4-phosphate + D-Xylulose 5-phosphate <=> D-Fructose 6-phosphate + D-Glyceraldehyde 3-phosphate. Reaction R01067 (NIES932_12730, NIES932_28100, NIES932_28110), as in step 7 of module M00165.
9) D-Fructose 6-phosphate <=> alpha-D-Glucose 6-phosphate. alpha-D-Glucose 6-phosphate <=> D-Fructose 6-phosphate (R13199, EC 5.3.1.9). Catalysed by glucose-6-phosphate isomerase: NIES932_29740.
10) alpha-D-Glucose 6-phosphate <=> beta-D-Glucose 6-phosphate (R02739, EC 5.3.1.9). Catalysed by glucose-6-phosphate isomerase: NIES932_29740.

[De novo purine biosynthesis, PRPP + glutamine => IMP (module M00048, complete in this genome)]
1) 5-Phospho-alpha-D-ribose 1-diphosphate + L-Glutamine <=> 5-Phosphoribosylamine. 5-Phosphoribosylamine + Diphosphate + L-Glutamate <=> L-Glutamine + 5-Phospho-alpha-D-ribose 1-diphosphate + H2O (R01072, EC 2.4.2.14). Catalysed by amidophosphoribosyltransferase: NIES932_09510.
2) 5-Phosphoribosylamine <=> 5'-Phosphoribosylglycinamide. ATP + 5-Phosphoribosylamine + Glycine <=> ADP + Orthophosphate + 5'-Phosphoribosylglycinamide (R04144, EC 6.3.4.13). Catalysed by phosphoribosylamine---glycine ligase: NIES932_08060.
3) 5'-Phosphoribosylglycinamide <=> 5'-Phosphoribosyl-N-formylglycinamide. 10-Formyltetrahydrofolate + 5'-Phosphoribosylglycinamide <=> Tetrahydrofolate + 5'-Phosphoribosyl-N-formylglycinamide (R04325, EC 2.1.2.2). Catalysed by phosphoribosylglycinamide formyltransferase 1: NIES932_08140.
4) 5'-Phosphoribosyl-N-formylglycinamide <=> 2-(Formamido)-N1-(5'-phosphoribosyl)acetamidine. ATP + 5'-Phosphoribosyl-N-formylglycinamide + L-Glutamine + H2O <=> ADP + Orthophosphate + 2-(Formamido)-N1-(5'-phosphoribosyl)acetamidine + L-Glutamate (R04463, EC 6.3.5.3). Catalysed by phosphoribosylformylglycinamidine synthase subunit PurS: NIES932_25770; phosphoribosylformylglycinamidine synthase subunit PurQ / glutaminase: NIES932_23510; phosphoribosylformylglycinamidine synthase subunit PurL: NIES932_09500.
5) 2-(Formamido)-N1-(5'-phosphoribosyl)acetamidine <=> Aminoimidazole ribotide. ATP + 2-(Formamido)-N1-(5'-phosphoribosyl)acetamidine <=> ADP + Orthophosphate + Aminoimidazole ribotide (R04208, EC 6.3.3.1). Catalysed by phosphoribosylformylglycinamidine cyclo-ligase: NIES932_01970.
6) Aminoimidazole ribotide <=> 5-Carboxyamino-1-(5-phospho-D-ribosyl)imidazole. ATP + Aminoimidazole ribotide + HCO3- <=> ADP + Orthophosphate + 5-Carboxyamino-1-(5-phospho-D-ribosyl)imidazole (R07404, EC 6.3.4.18). Catalysed by 5-(carboxyamino)imidazole ribonucleotide synthase: NIES932_05210.
7) 5-Carboxyamino-1-(5-phospho-D-ribosyl)imidazole <=> 1-(5-Phospho-D-ribosyl)-5-amino-4-imidazolecarboxylate (R07405, EC 5.4.99.18). Catalysed by 5-(carboxyamino)imidazole ribonucleotide mutase: NIES932_12540.
8) 1-(5-Phospho-D-ribosyl)-5-amino-4-imidazolecarboxylate <=> 1-(5'-Phosphoribosyl)-5-amino-4-(N-succinocarboxamide)-imidazole. ATP + 1-(5-Phospho-D-ribosyl)-5-amino-4-imidazolecarboxylate + L-Aspartate <=> ADP + Orthophosphate + 1-(5'-Phosphoribosyl)-5-amino-4-(N-succinocarboxamide)-imidazole (R04591, EC 6.3.2.6). Catalysed by phosphoribosylaminoimidazole-succinocarboxamide synthase: NIES932_21130.
9) 1-(5'-Phosphoribosyl)-5-amino-4-(N-succinocarboxamide)-imidazole <=> 1-(5'-Phosphoribosyl)-5-amino-4-imidazolecarboxamide. 1-(5'-Phosphoribosyl)-5-amino-4-(N-succinocarboxamide)-imidazole <=> Fumarate + 1-(5'-Phosphoribosyl)-5-amino-4-imidazolecarboxamide (R04559, EC 4.3.2.2). Catalysed by adenylosuccinate lyase: NIES932_17780.
10) 1-(5'-Phosphoribosyl)-5-amino-4-imidazolecarboxamide <=> 1-(5'-Phosphoribosyl)-5-formamido-4-imidazolecarboxamide. 10-Formyltetrahydrofolate + 1-(5'-Phosphoribosyl)-5-amino-4-imidazolecarboxamide <=> Tetrahydrofolate + 1-(5'-Phosphoribosyl)-5-formamido-4-imidazolecarboxamide (R04560, EC 2.1.2.3). Catalysed by phosphoribosylaminoimidazolecarboxamide formyltransferase / IMP cyclohydrolase: NIES932_16470.
11) 1-(5'-Phosphoribosyl)-5-formamido-4-imidazolecarboxamide <=> IMP. IMP + H2O <=> 1-(5'-Phosphoribosyl)-5-formamido-4-imidazolecarboxamide (R01127, EC 3.5.4.10). Catalysed by phosphoribosylaminoimidazolecarboxamide formyltransferase / IMP cyclohydrolase: NIES932_16470.

[Glycolysis (Embden-Meyerhof pathway), glucose => pyruvate (module M00001, complete in this genome)]
1) alpha-D-Glucose <=> alpha-D-Glucose 6-phosphate. ATP + alpha-D-Glucose <=> ADP + alpha-D-Glucose 6-phosphate (R01786, EC 2.7.1.2). Catalysed by glucokinase: NIES932_24040; glucokinase: NIES932_26790.
2) alpha-D-Glucose 6-phosphate <=> D-Fructose 6-phosphate. Reaction R13199 (NIES932_29740), as in step 9 of module M00004.
3) D-Fructose 6-phosphate <=> D-Fructose 1,6-bisphosphate. ATP + D-Fructose 6-phosphate <=> ADP + D-Fructose 1,6-bisphosphate (R00756, EC 2.7.1.11). Catalysed by ATP-dependent phosphofructokinase / diphosphate-dependent phosphofructokinase: NIES932_23920.
4) D-Fructose 1,6-bisphosphate <=> Glycerone phosphate + D-Glyceraldehyde 3-phosphate. Reaction R01068 (NIES932_30420), as in step 5 of module M00165.
5) Glycerone phosphate <=> D-Glyceraldehyde 3-phosphate. Reaction R01015 (NIES932_07460), as in step 4 of module M00165.
6) D-Glyceraldehyde 3-phosphate <=> 3-Phospho-D-glyceroyl phosphate. Reaction R01061 (NIES932_00500, NIES932_05340), as in step 3 of module M00165. Alternatively: Reaction R01063 (NIES932_05340), as in step 3 of module M00165.
7) 3-Phospho-D-glyceroyl phosphate <=> 3-Phospho-D-glycerate. Reaction R01512 (NIES932_25510), as in step 2 of module M00165.
8) 3-Phospho-D-glycerate <=> 2-Phospho-D-glycerate. 2-Phospho-D-glycerate <=> 3-Phospho-D-glycerate (R01518, EC 5.4.2.12). Catalysed by 2,3-bisphosphoglycerate-independent phosphoglycerate mutase: NIES932_09970.
9) 2-Phospho-D-glycerate <=> Phosphoenolpyruvate. 2-Phospho-D-glycerate <=> Phosphoenolpyruvate + H2O (R00658, EC 4.2.1.11). Catalysed by enolase 1/2/3: NIES932_11640.
10) Phosphoenolpyruvate <=> Pyruvate. ATP + Pyruvate <=> ADP + Phosphoenolpyruvate (R00200, EC 2.7.1.40). Catalysed by pyruvate kinase: NIES932_07820, NIES932_30690.

[Heme biosynthesis, plants and bacteria, glutamate => heme (module M00121, complete in this genome)]
1) L-Glutamate <=> L-Glutamyl-tRNA(Glu). tRNA(Glu) + L-Glutamate + ATP <=> L-Glutamyl-tRNA(Glu) + Diphosphate + AMP (R05578, EC 6.1.1.17). Catalysed by glutamyl-tRNA synthetase: NIES932_08320.
2) L-Glutamyl-tRNA(Glu) <=> (S)-4-Amino-5-oxopentanoate. L-Glutamyl-tRNA(Glu) + NADPH + H+ <=> (S)-4-Amino-5-oxopentanoate + tRNA(Glu) + NADP+ (R04109, EC 1.2.1.70). Catalysed by glutamyl-tRNA reductase: NIES932_24710.
3) (S)-4-Amino-5-oxopentanoate <=> 5-Aminolevulinate. 5-Aminolevulinate <=> (S)-4-Amino-5-oxopentanoate (R02272, EC 5.4.3.8). Catalysed by glutamate-1-semialdehyde 2,1-aminomutase: NIES932_00010.
4) 5-Aminolevulinate <=> Porphobilinogen. 2 5-Aminolevulinate <=> Porphobilinogen + 2 H2O (R00036, EC 4.2.1.24). Catalysed by porphobilinogen synthase: NIES932_12560, hemB (NIES932_20550).
5) Porphobilinogen <=> Hydroxymethylbilane. 4 Porphobilinogen + H2O <=> Hydroxymethylbilane + 4 Ammonia (R00084, EC 2.5.1.61). Catalysed by hydroxymethylbilane synthase: NIES932_12570.
6) Hydroxymethylbilane <=> Uroporphyrinogen III. Hydroxymethylbilane <=> Uroporphyrinogen III + H2O (R03165, EC 4.2.1.75). Catalysed by uroporphyrinogen III methyltransferase / synthase: NIES932_21780.
7) Uroporphyrinogen III <=> Coproporphyrinogen III. Uroporphyrinogen III <=> Coproporphyrinogen III + 4 CO2 (R03197, EC 4.1.1.37). Catalysed by uroporphyrinogen decarboxylase: NIES932_00040.
8) Coproporphyrinogen III <=> Protoporphyrinogen IX. Coproporphyrinogen III + Oxygen <=> Protoporphyrinogen IX + 2 CO2 + 2 H2O (R03220, EC 1.3.3.3). Catalysed by coproporphyrinogen III oxidase: NIES932_10390.
9) Protoporphyrinogen IX <=> Protoporphyrin. Protoporphyrinogen IX + 3 Acceptor <=> Protoporphyrin + 3 Reduced acceptor (R12605, EC 1.3.99.-). Catalysed by protoporphyrinogen IX oxidase: NIES932_11370.
10) Protoporphyrin <=> Heme. Protoporphyrin + Fe2+ <=> Heme + 2 H+ (R00310, EC 4.98.1.1). Catalysed by protoporphyrin/coproporphyrin ferrochelatase: NIES932_17770, NIES932_29880.

[Phylloquinone biosynthesis, chorismate (+ phytyl-PP) => phylloquinol (module M00932, complete in this genome)]
1) Chorismate <=> Isochorismate (R01717, EC 5.4.4.2). Catalysed by menaquinone-specific isochorismate synthase: NIES932_31090.
2) Isochorismate <=> 2-Succinyl-5-enolpyruvyl-6-hydroxy-3-cyclohexene-1-carboxylate. Isochorismate + 2-Oxoglutarate <=> 2-Succinyl-5-enolpyruvyl-6-hydroxy-3-cyclohexene-1-carboxylate + CO2 (R08165, EC 2.2.1.9). Catalysed by 2-succinyl-5-enolpyruvyl-6-hydroxy-3-cyclohexene-1-carboxylate synthase: NIES932_22500.
3) 2-Succinyl-5-enolpyruvyl-6-hydroxy-3-cyclohexene-1-carboxylate <=> (1R,6R)-6-Hydroxy-2-succinylcyclohexa-2,4-diene-1-carboxylate. 2-Succinyl-5-enolpyruvyl-6-hydroxy-3-cyclohexene-1-carboxylate <=> (1R,6R)-6-Hydroxy-2-succinylcyclohexa-2,4-diene-1-carboxylate + Pyruvate (R08166, EC 4.2.99.20). Catalysed by 2-succinyl-6-hydroxy-2,4-cyclohexadiene-1-carboxylate synthase: NIES932_24450.
4) (1R,6R)-6-Hydroxy-2-succinylcyclohexa-2,4-diene-1-carboxylate <=> 2-Succinylbenzoate. 2-Succinylbenzoate + H2O <=> (1R,6R)-6-Hydroxy-2-succinylcyclohexa-2,4-diene-1-carboxylate (R04031, EC 4.2.1.113). Catalysed by o-succinylbenzoate synthase: NIES932_31110.
5) 2-Succinylbenzoate <=> 2-Succinylbenzoyl-CoA. ATP + 2-Succinylbenzoate + CoA <=> AMP + Diphosphate + 2-Succinylbenzoyl-CoA (R04030, EC 6.2.1.26). Catalysed by o-succinylbenzoate---CoA ligase: NIES932_31120.
6) 2-Succinylbenzoyl-CoA <=> 1,4-Dihydroxy-2-naphthoyl-CoA. 2-Succinylbenzoyl-CoA <=> 1,4-Dihydroxy-2-naphthoyl-CoA + H2O (R07263, EC 4.1.3.36). Catalysed by naphthoate synthase: NIES932_27480.
7) 1,4-Dihydroxy-2-naphthoyl-CoA <=> 1,4-Dihydroxy-2-naphthoate. 1,4-Dihydroxy-2-naphthoyl-CoA + H2O <=> 1,4-Dihydroxy-2-naphthoate + CoA (R07262, EC 3.1.2.28). Catalysed by 1,4-dihydroxy-2-naphthoyl-CoA hydrolase: NIES932_31130.
8) 1,4-Dihydroxy-2-naphthoate <=> 2-Carboxy-1,4-naphthoquinone. Reaction R12254. No gene is listed for this step.
9) 2-Carboxy-1,4-naphthoquinone + Phytyl diphosphate <=> 2-Phytyl-1,4-naphthoquinone. Phytyl diphosphate + 2-Carboxy-1,4-naphthoquinone <=> 2-Phytyl-1,4-naphthoquinone + Diphosphate + CO2 (R12255, EC 2.5.1.130). Catalysed by 2-carboxy-1,4-naphthoquinone phytyltransferase: NIES932_31100.
10) 2-Phytyl-1,4-naphthoquinone <=> Demethylphylloquinol. 2-Phytyl-1,4-naphthoquinone + NADPH + H+ <=> Demethylphylloquinol + NADP+ (R11061, EC 1.6.5.12). Catalysed by demethylphylloquinone reductase: NIES932_30470.
11) Demethylphylloquinol <=> Phylloquinol. Demethylphylloquinol + S-Adenosyl-L-methionine <=> Phylloquinol + S-Adenosyl-L-homocysteine (R04994, EC 2.1.1.329). Catalysed by demethylphylloquinol methyltransferase: NIES932_30780.

[C5 isoprenoid biosynthesis, non-mevalonate pathway (module M00096, complete in this genome)]
1) D-Glyceraldehyde 3-phosphate + Pyruvate <=> 1-Deoxy-D-xylulose 5-phosphate. Pyruvate + D-Glyceraldehyde 3-phosphate <=> 1-Deoxy-D-xylulose 5-phosphate + CO2 (R05636, EC 2.2.1.7). Catalysed by 1-deoxy-D-xylulose-5-phosphate synthase: NIES932_05510.
2) 1-Deoxy-D-xylulose 5-phosphate <=> 2-C-Methyl-D-erythritol 4-phosphate. 2-C-Methyl-D-erythritol 4-phosphate + NADP+ <=> 1-Deoxy-D-xylulose 5-phosphate + NADPH + H+ (R05688, EC 1.1.1.267). Catalysed by 1-deoxy-D-xylulose-5-phosphate reductoisomerase: NIES932_26200.
3) 2-C-Methyl-D-erythritol 4-phosphate <=> 4-(Cytidine 5'-diphospho)-2-C-methyl-D-erythritol. 2-C-Methyl-D-erythritol 4-phosphate + CTP <=> 4-(Cytidine 5'-diphospho)-2-C-methyl-D-erythritol + Diphosphate (R05633, EC 2.7.7.60). Catalysed by 2-C-methyl-D-erythritol 4-phosphate cytidylyltransferase: NIES932_29680.
4) 4-(Cytidine 5'-diphospho)-2-C-methyl-D-erythritol <=> 2-Phospho-4-(cytidine 5'-diphospho)-2-C-methyl-D-erythritol. 4-(Cytidine 5'-diphospho)-2-C-methyl-D-erythritol + ATP <=> 2-Phospho-4-(cytidine 5'-diphospho)-2-C-methyl-D-erythritol + ADP (R05634, EC 2.7.1.148). Catalysed by 4-diphosphocytidyl-2-C-methyl-D-erythritol kinase: NIES932_11870.
5) 2-Phospho-4-(cytidine 5'-diphospho)-2-C-methyl-D-erythritol <=> 2-C-Methyl-D-erythritol 2,4-cyclodiphosphate. 2-Phospho-4-(cytidine 5'-diphospho)-2-C-methyl-D-erythritol <=> 2-C-Methyl-D-erythritol 2,4-cyclodiphosphate + CMP (R05637, EC 4.6.1.12). Catalysed by 2-C-methyl-D-erythritol 2,4-cyclodiphosphate synthase: NIES932_11760.
6) 2-C-Methyl-D-erythritol 2,4-cyclodiphosphate <=> 1-Hydroxy-2-methyl-2-butenyl 4-diphosphate. 2-C-Methyl-D-erythritol 2,4-cyclodiphosphate + 2 Reduced ferredoxin <=> 1-Hydroxy-2-methyl-2-butenyl 4-diphosphate + H2O + 2 Oxidized ferredoxin (R08689, EC 1.17.7.1). Catalysed by (E)-4-hydroxy-3-methylbut-2-enyl-diphosphate synthase: NIES932_12490. Alternatively: 1-Hydroxy-2-methyl-2-butenyl 4-diphosphate + H2O + Oxidized flavodoxin <=> 2-C-Methyl-D-erythritol 2,4-cyclodiphosphate + Reduced flavodoxin (R10859, EC 1.17.7.3). Catalysed by (E)-4-hydroxy-3-methylbut-2-enyl-diphosphate synthase: NIES932_12490.
7) 1-Hydroxy-2-methyl-2-butenyl 4-diphosphate <=> Isopentenyl diphosphate. 1-Hydroxy-2-methyl-2-butenyl 4-diphosphate + 2 Reduced ferredoxin + 2 H+ <=> Isopentenyl diphosphate + 2 Oxidized ferredoxin + H2O (R05884, EC 1.17.7.4). Catalysed by 4-hydroxy-3-methylbut-2-en-1-yl diphosphate reductase: NIES932_27490.
8) Isopentenyl diphosphate <=> Dimethylallyl diphosphate (R01123, EC 5.3.3.2). Catalysed by isopentenyl-diphosphate Delta-isomerase: NIES932_07550.

[Lysine biosynthesis, DAP aminotransferase pathway, aspartate => lysine (module M00527, complete in this genome)]
1) L-Aspartate <=> 4-Phospho-L-aspartate. ATP + L-Aspartate <=> ADP + 4-Phospho-L-aspartate (R00480, EC 2.7.2.4). Catalysed by aspartate kinase: NIES932_00520.
2) 4-Phospho-L-aspartate <=> L-Aspartate 4-semialdehyde. L-Aspartate 4-semialdehyde + Orthophosphate + NADP+ <=> 4-Phospho-L-aspartate + NADPH + H+ (R02291, EC 1.2.1.11). Catalysed by aspartate-semialdehyde dehydrogenase: NIES932_20290.
3) L-Aspartate 4-semialdehyde <=> (2S,4S)-4-Hydroxy-2,3,4,5-tetrahydrodipicolinate. L-Aspartate 4-semialdehyde + Pyruvate <=> (2S,4S)-4-Hydroxy-2,3,4,5-tetrahydrodipicolinate + H2O (R10147, EC 4.3.3.7). Catalysed by 4-hydroxy-tetrahydrodipicolinate synthase: NIES932_20300.
4) (2S,4S)-4-Hydroxy-2,3,4,5-tetrahydrodipicolinate <=> 2,3,4,5-Tetrahydrodipicolinate. 2,3,4,5-Tetrahydrodipicolinate + NAD+ + H2O <=> (2S,4S)-4-Hydroxy-2,3,4,5-tetrahydrodipicolinate + NADH + H+ (R04198, EC 1.17.1.8). Catalysed by 4-hydroxy-tetrahydrodipicolinate reductase: NIES932_15710. Alternatively: 2,3,4,5-Tetrahydrodipicolinate + NADP+ + H2O <=> (2S,4S)-4-Hydroxy-2,3,4,5-tetrahydrodipicolinate + NADPH + H+ (R04199, EC 1.17.1.8). Catalysed by 4-hydroxy-tetrahydrodipicolinate reductase: NIES932_15710.
5) 2,3,4,5-Tetrahydrodipicolinate <=> LL-2,6-Diaminoheptanedioate. LL-2,6-Diaminoheptanedioate + 2-Oxoglutarate <=> 2,3,4,5-Tetrahydrodipicolinate + L-Glutamate + H2O (R07613, EC 2.6.1.83). Catalysed by LL-diaminopimelate aminotransferase: NIES932_13260, NIES932_20680.
6) LL-2,6-Diaminoheptanedioate <=> meso-2,6-Diaminoheptanedioate (R02735, EC 5.1.1.7). Catalysed by diaminopimelate epimerase: NIES932_06810.
7) meso-2,6-Diaminoheptanedioate <=> L-Lysine. meso-2,6-Diaminoheptanedioate <=> L-Lysine + CO2 (R00451, EC 4.1.1.20). Catalysed by diaminopimelate decarboxylase: NIES932_18630.

[PreQ1 biosynthesis, GTP => 7-Aminomethyl-7-deazaguanine (module M00988, complete in this genome)]
1) GTP <=> Formamidopyrimidine nucleoside triphosphate. GTP + H2O <=> Formamidopyrimidine nucleoside triphosphate (R00428, EC 3.5.4.16). Catalysed by GTP cyclohydrolase IA: NIES932_03010.
2) Formamidopyrimidine nucleoside triphosphate <=> 2,5-Diaminopyrimidine nucleoside triphosphate. Formamidopyrimidine nucleoside triphosphate + H2O <=> 2,5-Diaminopyrimidine nucleoside triphosphate + Formate (R05046, EC 3.5.4.16). Catalysed by GTP cyclohydrolase IA: NIES932_03010.
3) 2,5-Diaminopyrimidine nucleoside triphosphate <=> 2,5-Diamino-6-(5'-triphosphoryl-3',4'-trihydroxy-2'-oxopentyl)-amino-4-oxopyrimidine (R05048, EC 3.5.4.16). Catalysed by GTP cyclohydrolase IA: NIES932_03010.
4) 2,5-Diamino-6-(5'-triphosphoryl-3',4'-trihydroxy-2'-oxopentyl)-amino-4-oxopyrimidine <=> 7,8-Dihydroneopterin 3'-triphosphate. 7,8-Dihydroneopterin 3'-triphosphate + H2O <=> 2,5-Diamino-6-(5'-triphosphoryl-3',4'-trihydroxy-2'-oxopentyl)-amino-4-oxopyrimidine (R04639, EC 3.5.4.16). Catalysed by GTP cyclohydrolase IA: NIES932_03010.
5) 7,8-Dihydroneopterin 3'-triphosphate <=> 6-Carboxy-5,6,7,8-tetrahydropterin. 7,8-Dihydroneopterin 3'-triphosphate + H2O <=> 6-Carboxy-5,6,7,8-tetrahydropterin + Acetaldehyde + Triphosphate (R09959, EC 4.1.2.50). Catalysed by 6-pyruvoyltetrahydropterin/6-carboxytetrahydropterin synthase: NIES932_06030, NIES932_12740.
6) 6-Carboxy-5,6,7,8-tetrahydropterin <=> 7-Carboxy-7-carbaguanine. 6-Carboxy-5,6,7,8-tetrahydropterin <=> 7-Carboxy-7-carbaguanine + Ammonia (R10002, EC 4.3.99.3). Catalysed by 7-carboxy-7-deazaguanine synthase: NIES932_06120.
7) 7-Carboxy-7-carbaguanine <=> 7-Cyano-7-carbaguanine. 2 ATP + Ammonia + 7-Carboxy-7-carbaguanine <=> 2 AMP + 2 Diphosphate + 7-Cyano-7-carbaguanine (R09978, EC 6.3.4.20). Catalysed by 7-cyano-7-deazaguanine synthase: NIES932_20510.
